One subsystem of Path2Models BMID000000142452, a genome-scale metabolic model of Paenibacillus mucilaginosus K02: 7 reactions and 9 genes.
The model assigns no subsystems; reactions are grouped by the KEGG pathway of their KEGG reaction, so a group may be only a fragment of its pathway. Arrows are two-way because the pipeline did not curate directions.

1. benzene,NADH:oxygene 1,2-oxidoreductase, EC 1.14.12.3
   H(+) + NADH(2-) + benzene + dioxygen ⇌ cis-1,2-dihydrobenzene-1,2-diol + NAD(+)  (intracellular)
   Genes: B2K_20075

2. acetaldehyde:NAD+ oxidoreductase (CoA-acetylating), EC 1.2.1.10
   H(+) + NADH(2-) + acetyl-CoA(4-) ⇌ CoA + acetaldehyde + NAD(+)  (intracellular)
   Genes: B2K_08885

3. 4-hydroxy-2-oxopentanoate pyruvate-lyase (acetaldehyde-forming), EC 4.1.3.39
   pyruvate + acetaldehyde ⇌ 4-hydroxy-2-oxopentanoate  (intracellular)
   Genes: B2K_02290

4. 4-Carboxymuconolactone carboxy-lyase, EC 4.1.1.44
   H(+) + 2-(carboxylatomethyl)-5-oxo-2,5-dihydro-2-furoate(2-) ⇌ CO(2) + 5-oxo-4,5-dihydro-2-furylacetate  (intracellular)
   Genes: B2K_13770 or B2K_13775

5. (S)-3-Hydroxybutanoyl-CoA:NADP+ oxidoreductase, EC 1.1.1.157, 1.1.1.35
   H(+) + acetoacetyl-CoA(4-) + NADPH ⇌ (S)-3-hydroxybutanoyl-CoA(4-) + NADP(+)  (intracellular)
   Genes: B2K_27820 or B2K_28975

6. 2,5-Dihydro-5-oxofuran-2-acetate lyase (decyclizing), EC 5.5.1.1
   H(+) + cis,cis-muconate ⇌ 5-oxo-2,5-dihydro-2-furylacetate  (intracellular)
   Genes: B2K_30050

7. R03966, EC 5.3.2.-, 5.3.2.6
   (3E)-2-oxohex-3-enedioate ⇌ (3E)-2-oxohex-3-enedioate  (intracellular)
   Genes: B2K_08545

Subsystem: Benzoate degradation